A KEGG organism pathway
Organism: Mycoplasma suis KI3806 (Prokaryotes > Bacteria > Mycoplasmatota > Mycoplasma)
Derived from the reference map by orthology, which does not show that the pathway is active here.
Only part of this genome's gene assignments is listed here.

[Genes]
ligA (MSUIS_02550): DNA ligase (NAD+) [K01972; EC 6.5.1.2]
dnaC (MSUIS_00220): replicative DNA helicase [K02314; EC 5.6.2.3]
dnaG (MSUIS_07350): DNA primase [K02316; EC 2.7.7.101]
dnaE (MSUIS_02910): DNA polymerase III subunit alpha [K02337; EC 2.7.7.7]
dnaN (MSUIS_00040): DNA polymerase III subunit beta [K02338; EC 2.7.7.7]
dnaZX (MSUIS_07980): DNA polymerase III subunit gamma/tau [K02343; EC 2.7.7.7]
ssb (MSUIS_00200): single-strand DNA-binding protein [K03111]
rnhC (MSUIS_04740): ribonuclease HIII [K03471; EC 3.1.26.4]
polC (MSUIS_03470): DNA polymerase III subunit alpha, Gram-positive type [K03763; EC 2.7.7.7]

The pathway described above: DNA replication - Mycoplasma suis KI3806
KEGG pathway msk03030
Class: Genetic Information Processing > Replication and repair
